Enterobacter-Hormaechei (paromita98/RECONSTRUCTION-OF-GENOME-SCALE-METABOLIC-MODEL): TCA cycle I (prokaryotic)
Organism: Enterobacter hormaechei
29 reactions and 15 genes.

1. (S)-malate:NAD+ oxidoreductase (rxn00248_c0), EC 1.1.1.37
   NAD + L-Malate <-> H+ + NADH + Oxaloacetate  (cytosol)
   Genes: NZ_CP035385_1_4297730_4296855

2. acetyl-CoA:oxaloacetate C-acetyltransferase (thioester-hydrolysing) (rxn00256_c0), EC 2.3.3.3, 2.3.3.16, 2.3.3.1, 4.1.3.7
   H2O + Acetyl-CoA + Oxaloacetate -> H+ + CoA + Citrate  (cytosol)

3. citrate hydroxymutase (rxn00973_c0), EC 4.2.1.3, 4.2.1.4
   Citrate <-> Isocitrate  (cytosol)
   Genes: NZ_CP035385_1_2612231_2609562 or NZ_CP035385_1_760058_762652

4. Isocitrate:NADP+ oxidoreductase (decarboxylating) (rxn00198_c0), EC 1.1.1.42
   NADP + Isocitrate -> CO2 + 2-Oxoglutarate + NADPH  (cytosol)
   Genes: NZ_CP035385_1_1803129_1804367

5. Isocitrate:NADP+ oxidoreductase (decarboxylating) (rxn01387_c0), EC 1.1.1.42
   NADP + Isocitrate <-> H+ + NADPH + Oxalosuccinate  (cytosol)
   Genes: NZ_CP035385_1_1803129_1804367

6. oxalosuccinate carboxy-lyase (2-oxoglutarate-forming) (rxn00199_c0), EC 1.1.1.42
   H+ + Oxalosuccinate -> CO2 + 2-Oxoglutarate  (cytosol)
   Genes: NZ_CP035385_1_1803129_1804367

7. Isocitrate:NADP+ oxidoreductase (rxn15278_c0), EC 1.1.1.42
   NADP + D-threo-Isocitric acid <-> H+ + NADPH + Oxalosuccinate  (cytosol)
   Genes: NZ_CP035385_1_1803129_1804367

8. Isocitrate:NADP+ oxidoreductase (rxn15279_c0), EC 1.1.1.42
   NADP + D-erythro-Isocitric acid <-> H+ + NADPH + Oxalosuccinate  (cytosol)
   Genes: NZ_CP035385_1_1803129_1804367

9. isocitrate hydro-lyase (cis-aconitate-forming) (rxn01388_c0), EC 4.2.1.3, 4.2.1.4
   Isocitrate <-> H2O + cis-Aconitate  (cytosol)
   Genes: NZ_CP035385_1_2612231_2609562 or NZ_CP035385_1_760058_762652

10. citrate hydro-lyase (cis-aconitate-forming) (rxn00974_c0), EC 4.2.1.3, 4.2.1.4
   Citrate <-> H2O + cis-Aconitate  (cytosol)
   Genes: NZ_CP035385_1_2612231_2609562 or NZ_CP035385_1_760058_762652

11. isocitrate hydro-lyase (cis-aconitate-forming) (rxn15280_c0), EC 4.2.1.3, 4.2.1.4
   D-threo-Isocitric acid <-> H2O + cis-Aconitate  (cytosol)
   Genes: NZ_CP035385_1_2612231_2609562 or NZ_CP035385_1_760058_762652

12. isocitrate hydro-lyase (cis-aconitate-forming) (rxn15281_c0), EC 4.2.1.3, 4.2.1.4
   D-erythro-Isocitric acid <-> H2O + cis-Aconitate  (cytosol)
   Genes: NZ_CP035385_1_2612231_2609562 or NZ_CP035385_1_760058_762652

13. citrate hydroxymutase (rxn15171_c0), EC 4.2.1.3, 4.2.1.4
   Citrate <-> D-threo-Isocitric acid  (cytosol)
   Genes: NZ_CP035385_1_2612231_2609562 or NZ_CP035385_1_760058_762652

14. Isocitrate:NADP+ oxidoreductase (decarboxylating) (rxn15022_c0), EC 1.1.1.42
   NADP + D-threo-Isocitric acid -> CO2 + 2-Oxoglutarate + NADPH  (cytosol)
   Genes: NZ_CP035385_1_1803129_1804367

15. citrate hydroxymutase (rxn15172_c0), EC 4.2.1.3, 4.2.1.4
   Citrate <-> D-erythro-Isocitric acid  (cytosol)
   Genes: NZ_CP035385_1_2612231_2609562 or NZ_CP035385_1_760058_762652

16. Isocitrate:NADP+ oxidoreductase (decarboxylating) (rxn15023_c0), EC 1.1.1.42
   NADP + D-erythro-Isocitric acid -> CO2 + 2-Oxoglutarate + NADPH  (cytosol)
   Genes: NZ_CP035385_1_1803129_1804367

17. (S)-Malate:oxygen oxidoreductase (rxn00264_c0), EC 1.1.5.4, 1.1.3.3
   O2 + L-Malate -> H2O2 + Oxaloacetate  (cytosol)
   Genes: NZ_CP035385_1_3225744_3224098

18. (S)-malate hydro-lyase (fumarate-forming) (rxn00799_c0), EC 4.2.1.2
   L-Malate <-> H2O + Fumarate  (cytosol)
   Genes: NZ_CP035385_1_2106997_2108640 or NZ_CP035385_1_2108826_2110217 or NZ_CP035385_1_3006524_3008161 or NZ_CP035385_1_397660_396227

19. fumarate reductase (rxn08527_c0), EC 1.3.5.1
   Fumarate + Menaquinol 8 -> Succinate + Menaquinone 8  (cytosol)
   Genes: (NZ_CP035385_1_1320998_1322761 or NZ_CP035385_1_1322780_1323493 or NZ_CP035385_1_413145_411496) and NZ_CP035385_1_410719_410327

20. Succinate:CoA ligase (ADP-forming) (rxn00285_c0), EC 6.2.1.5
   ATP + CoA + Succinate <-> Phosphate + ADP + Succinyl-CoA  (cytosol)
   Genes: NZ_CP035385_1_1327880_1329043 and NZ_CP035385_1_1329046_1329912

21. fumarate reductase complex (i.e. FRD, involved in anaerobic respiration, repressed in aerobic respiration) (rxn09272_c0), EC 1.3.5.1
   Succinate + Ubiquinone-8 -> Fumarate + Ubiquinol-8  (cytosol)
   Genes: (NZ_CP035385_1_1320998_1322761 or NZ_CP035385_1_1322780_1323493 or NZ_CP035385_1_413145_411496) and NZ_CP035385_1_410719_410327

22. fumarate reductase (rxn08528_c0), EC 1.3.5.1
   Fumarate + 2-Demethylmenaquinol 8 -> Succinate + 2-Demethylmenaquinone 8  (cytosol)
   Genes: (NZ_CP035385_1_1320998_1322761 or NZ_CP035385_1_1322780_1323493 or NZ_CP035385_1_413145_411496) and NZ_CP035385_1_410719_410327

23. Succinic dehydrogenase (rxn09417_c0), EC 1.3.5.1
   Succinate + Ubiquinone-6 -> Fumarate + Ubiquinol-6  (cytosol)
   Genes: (NZ_CP035385_1_1320998_1322761 or NZ_CP035385_1_1322780_1323493 or NZ_CP035385_1_413145_411496) and NZ_CP035385_1_410719_410327

24. succinate dehydrogenase (menaquinol 7:0 proton) (rxn13706_c0), EC 1.3.5.1
   Fumarate [cytosol] + mql7 [extracellular space] <-> Succinate [cytosol] + Menaquinone 7 [extracellular space]
   Genes: (NZ_CP035385_1_1320998_1322761 or NZ_CP035385_1_1322780_1323493 or NZ_CP035385_1_413145_411496) and NZ_CP035385_1_410719_410327

25. succinate dehydrogenase (methylmenaquinol 7: 0proton) (rxn13707_c0), EC 1.3.5.1
   Fumarate [cytosol] + methymenaquinol 7 [extracellular space] -> Succinate [cytosol] + methylmenaquinone 7 [extracellular space]
   Genes: (NZ_CP035385_1_1320998_1322761 or NZ_CP035385_1_1322780_1323493 or NZ_CP035385_1_413145_411496) and NZ_CP035385_1_410719_410327

26. Malate dehydrogenase (menaquinone 8 as acceptor) (rxn08901_c0), EC 1.1.5.4, 1.1.3.3
   L-Malate + Menaquinone 8 -> Oxaloacetate + Menaquinol 8  (cytosol)
   Genes: NZ_CP035385_1_3225744_3224098

27. Itaconate:CoA ligase (ADP-forming) (rxn01731_c0), EC 6.2.1.5
   H+ + ATP + CoA + Itaconate <-> Phosphate + ADP + Itaconyl-CoA  (cytosol)
   Genes: NZ_CP035385_1_1327880_1329043 and NZ_CP035385_1_1329046_1329912

28. FAD-dependent malate dehydrogenase (rxn08900_c0), EC 1.1.5.4, 1.1.3.3
   L-Malate + Ubiquinone-8 -> Oxaloacetate + Ubiquinol-8  (cytosol)
   Genes: NZ_CP035385_1_3225744_3224098

29. MDH4 (rxn10985_c0), EC 1.1.5.4, 1.1.3.3
   L-Malate + Menaquinone6 -> Oxaloacetate + Menaquinol6  (cytosol)
   Genes: NZ_CP035385_1_3225744_3224098

Genes: NZ_CP035385_1_1803129_1804367, NZ_CP035385_1_4297730_4296855, NZ_CP035385_1_3225744_3224098, NZ_CP035385_1_1327880_1329043, NZ_CP035385_1_1329046_1329912, NZ_CP035385_1_2106997_2108640, NZ_CP035385_1_2108826_2110217, NZ_CP035385_1_3006524_3008161, NZ_CP035385_1_397660_396227, NZ_CP035385_1_2612231_2609562, NZ_CP035385_1_760058_762652, NZ_CP035385_1_1320998_1322761, NZ_CP035385_1_1322780_1323493, NZ_CP035385_1_413145_411496, NZ_CP035385_1_410719_410327